pentose phosphate pathway (non-oxidative branch) II in an organism or community that the file does not name
Subsystem of MGYG000315127.gff (ParkinsonLab/ChickenGIT_modeling), a genome-scale metabolic model of an organism or community that the file does not name. It holds 13 reactions and 2 genes.

reaction | equation | compartment | EC | gene rule | PMID
D-fructose-1,6-bisphosphate D-glyceraldehyde-3-phosphate-lyase (glycerone-phosphate-forming) | D-fructose-1,6-bisphosphate ⇌ Glyceraldehyde3-phosphate + Glycerone-phosphate | cytosol | 4.1.2.13, 4.1.2.7 | MGYG000315127_5_37922_37086 | -
Sedoheptulose 1,7-bisphosphate D-glyceraldehyde-3-phosphate-lyase | Sedoheptulose 1,7-bisphosphate ⇌ D-Erythrose4-phosphate + Glycerone-phosphate | cytosol | 4.1.2.13, 4.1.2.7 | MGYG000315127_5_37922_37086 | -
D-Fructose 1-phosphate D-glyceraldehyde-3-phosphate-lyase | D-fructose-1-phosphate ⇌ D-Glyceraldehyde + Glycerone-phosphate | cytosol | 4.1.2.13, 4.1.2.7 | MGYG000315127_5_37922_37086 | -
beta-D-fructose-1,6-bisphosphate D-glyceraldehyde-3-phosphate-lyase (glycerone-phosphate-forming) | 1,6-di-O-phosphonato-beta-D-fructofuranose ⇌ Glyceraldehyde3-phosphate + Glycerone-phosphate | cytosol | 4.1.2.13, 4.1.2.7 | MGYG000315127_5_37922_37086 | -
D-Fructose 6-phosphate:D-glyceraldehyde-3-phosphate glycolaldehyde transferase | D-fructose-6-phosphate + Glyceraldehyde3-phosphate ⇌ D-Xylulose5-phosphate + D-Erythrose4-phosphate | cytosol | 2.2.1.1 | MGYG000315127_3_7149_9104 | -
Sedoheptulose-7-phosphate:D-glyceraldehyde-3-phosphate glycolaldehyde transferase | Glyceraldehyde3-phosphate + Sedoheptulose7-phosphate ⇌ ribose-5-phosphate + D-Xylulose5-phosphate | cytosol | 2.2.1.1 | MGYG000315127_3_7149_9104 | -
sedoheptulose-7-phosphate:D-glyceraldehyde-3-phosphate glycolaldehydetransferase | ribose-5-phosphate + Aminofructose 6-phosphate ⇌ Sedoheptulose7-phosphate + Iminoerythrose 4-phosphate | cytosol | 2.2.1.1 | MGYG000315127_3_7149_9104 | -
D-Sedoheptulose-7-phosphate:thiamin diphosphate glycolaldehydetransferase | Sedoheptulose7-phosphate + TPP ⇌ ribose-5-phosphate + 2-(1,2-Dihydroxyethyl)-TPP | cytosol | 2.2.1.1 | MGYG000315127_3_7149_9104 | -
D-xylulose-5-phosphate:thiamin diphosphate glycolaldehydetransferase | D-Xylulose5-phosphate + TPP ⇌ Glyceraldehyde3-phosphate + 2-(1,2-Dihydroxyethyl)-TPP | cytosol | 2.2.1.1 | MGYG000315127_3_7149_9104 | -
Sedoheptulose-7-phosphate:D-glyceraldehyde-3-phosphate glycolaldehyde transferase | Glyceraldehyde3-phosphate + Sedoheptulose7-phosphate ⇌ D-Xylulose5-phosphate + alpha-D-Ribose 5-phosphate | cytosol | 2.2.1.1 | MGYG000315127_3_7149_9104 | -
beta-D-Fructose 6-phosphate:D-glyceraldehyde-3-phosphate glycolaldehyde transferase | Glyceraldehyde3-phosphate + 6-O-phosphonato-beta-D-fructofuranose ⇌ D-Xylulose5-phosphate + D-Erythrose4-phosphate | cytosol | 2.2.1.1 | MGYG000315127_3_7149_9104 | -
sedoheptulose-7-phosphate:D-glyceraldehyde-3-phosphate glycolaldehydetransferase | Aminofructose 6-phosphate + alpha-D-Ribose 5-phosphate ⇌ Sedoheptulose7-phosphate + Iminoerythrose 4-phosphate | cytosol | 2.2.1.1 | MGYG000315127_3_7149_9104 | -
D-Sedoheptulose-7-phosphate:thiamin diphosphate glycolaldehydetransferase | Sedoheptulose7-phosphate + TPP ⇌ 2-(1,2-Dihydroxyethyl)-TPP + alpha-D-Ribose 5-phosphate | cytosol | 2.2.1.1 | MGYG000315127_3_7149_9104 | -

Genes: MGYG000315127_3_7149_9104, MGYG000315127_5_37922_37086